Transport, Outer Membrane Porin in an organism or community that the file does not name
Subsystem of SRR9274678.asm1 (Gibbons-Lab/2021_microbiome_course_data), a genome-scale metabolic model of an organism or community that the file does not name. It holds 78 reactions and 1 gene.
The model file names no subsystems; reactions are grouped by the subsystem or pathway that their identifiers have in BiGG, VMH, KEGG or MetaCyc, so a group may be only a fragment of its pathway.

- 4-Aminobutanoate [extracellular space] <=> 4-Aminobutanoate [periplasm]. 4-aminobutyrate transport via diffusion (extracellular to periplasm), no gene assigned.
- N-Acetyl-D-glucosamine [extracellular space] <=> N-Acetyl-D-glucosamine [periplasm]. N-Acetyl-D-glucosamine transport via diffusion (extracellular to periplasm), no gene assigned.
- Adenine [extracellular space] <=> Adenine [periplasm]. Adenine transport via diffusion (extracellular to periplasm), no gene assigned.
- 2-Aminoethylphosphonate [extracellular space] <=> 2-Aminoethylphosphonate [periplasm]. AEP transport via diffusion extracellular to periplasm, no gene assigned.
- 2-Oxoglutarate [extracellular space] <=> 2-Oxoglutarate [periplasm]. Alpha-ketoglutarate transport via diffusion (extracellular to periplasm), no gene assigned.
- D-Alanyl-D-alanine [extracellular space] <=> D-Alanyl-D-alanine [periplasm]. D-alanyl-D-alanine (DalaDala) transport via diffusion (extracellular to periplasm), no gene assigned.
- L-Alanine [extracellular space] <=> L-Alanine [periplasm]. L-alanine transport via diffusion (extracellular to periplasm), no gene assigned.
- N-Acetyl-D-glucosamine(anhydrous)N-Acetylmuramic acid [extracellular space] <=> N-Acetyl-D-glucosamine(anhydrous)N-Acetylmuramic acid [periplasm]. GlcNAc-anhMurNAc transport via diffusion (extracellular to periplasm), no gene assigned.
- Arbutin [extracellular space] => Arbutin [periplasm]. Arbutin transport via diffusion (extracellular to periplasm), no gene assigned.
- L-Arabinose [extracellular space] <=> L-Arabinose [periplasm]. L-arabinose transport via diffusion (extracellular to periplasm), no gene assigned.
- L-Arginine [extracellular space] <=> L-Arginine [periplasm]. L-arginine transport via diffusion (extracellular to periplasm), no gene assigned.
- L-Asparagine [extracellular space] <=> L-Asparagine [periplasm]. L-asparagine transport via diffusion (extracellular to periplasm), no gene assigned.
- Arsenite [extracellular space] <=> Arsenite [periplasm]. Arsenite transport via diffusion (extracellular to periplasm), no gene assigned.
- Beta-Alanine [extracellular space] <=> Beta-Alanine [periplasm]. Beta-alanine transport via diffusion (extracellular to periplasm), no gene assigned.
- Cadmium [extracellular space] <=> Cadmium [periplasm]. Cadmium (Cd+2) transport via diffusion (extracellular to periplasm), no gene assigned.
- Choline [extracellular space] <=> Choline [periplasm]. Choline transport via diffusion (extracellular to periplasm), no gene assigned.
- N,N'-diacetylchitobiose [extracellular space] <=> N,N'-diacetylchitobiose [periplasm]. Chitobiose transport via diffusion (extracellular to periplasm), no gene assigned.
- Citrate [extracellular space] <=> Citrate [periplasm]. Citrate transport via diffusion (extracellular to periplasm), no gene assigned.
- Cellobiose [extracellular space] <=> Cellobiose [periplasm]. Cellobiose transport transport via diffusion extracellular to periplasm, no gene assigned.
- Chloride [extracellular space] <=> Chloride [periplasm]. Chloride (Cl-1) transport via diffusion (extracellular to periplasm), no gene assigned.
- Chloramphenicol [extracellular space] <=> Chloramphenicol [periplasm]. Chloramphenicol transport via diffusion (extracellular to periplasm), no gene assigned.
- CO2 [extracellular space] <=> CO2 [periplasm]. CO2 transport via diffusion (extracellular to periplasm), spontaneous (no gene).
- L-Carnitine [extracellular space] <=> L-Carnitine [periplasm]. L-carnitine transport via diffusion (extracellular to periplasm), no gene assigned.
- 1,5-Diaminopentane [extracellular space] <=> 1,5-Diaminopentane [periplasm]. 1,5-Diaminopentane transport via diffusion (extracellular to periplasm), no gene assigned.
- Decanoate (n-C10:0) [extracellular space] <=> Decanoate (n-C10:0) [periplasm]. Decanoate transport via diffusion (extracellular to periplasm), no gene assigned.
- D-Serine [extracellular space] <=> D-Serine [periplasm]. D-serine transport via diffusion (extracellular to periplasm), no gene assigned.
- Ethanolamine [extracellular space] <=> Ethanolamine [periplasm]. Ethanolamine transport via diffusion (extracellular), no gene assigned.
- Fe2+ [extracellular space] <=> Fe2+ [periplasm]. Iron (II) transport via diffusion (extracellular to periplasm), no gene assigned.
- Iron (Fe3+) [extracellular space] <=> Iron (Fe3+) [periplasm]. Iron (III) transport via diffusion (extracellular to periplasm), no gene assigned.
- Sn-Glycero-3-phosphocholine [extracellular space] <=> Sn-Glycero-3-phosphocholine [periplasm]. Glycero-3-phosphocholine transport via diffusion (extracellular to periplasm), no gene assigned.
- Sn-Glycero-3-phosphoethanolamine [extracellular space] <=> Sn-Glycero-3-phosphoethanolamine [periplasm]. Glycero-3-phosphoethanolamine transport via diffusion (extracellular to periplasm), no gene assigned.
- Sn-Glycero-3-phospho-1-inositol [extracellular space] <=> Sn-Glycero-3-phospho-1-inositol [periplasm]. Glycero-3-phospho-1-inositol transport via diffusion (extracellular to periplasm), no gene assigned.
- Glycerophosphoserine [extracellular space] <=> Glycerophosphoserine [periplasm]. Glycerophosphserine transport via diffusion (extracellular to periplasm), no gene assigned.
- D-Galactose [extracellular space] <=> D-Galactose [periplasm]. D-galactose transport via diffusion (extracellular to periplasm), no gene assigned.
- L-Glutamine [extracellular space] <=> L-Glutamine [periplasm]. L-glutamine transport via diffusion (extracellular to periplasm), no gene assigned.
- Glycine betaine [extracellular space] <=> Glycine betaine [periplasm]. Glycine betaine transport via diffusion (extracellular to periplasm), no gene assigned.
- H2O [extracellular space] <=> H2O [periplasm]. H2O transport via diffusion (extracellular to periplasm), spontaneous (no gene).
- L-Histidine [extracellular space] <=> L-Histidine [periplasm]. L-histidine transport via diffusion (extracellular to periplasm), no gene assigned.
- L-Homoserine [extracellular space] <=> L-Homoserine [periplasm]. L-homoserine transport via diffusion (extracellular to periplasm), no gene assigned.
- Hexanoate (n-C6:0) [extracellular space] <=> Hexanoate (n-C6:0) [periplasm]. Hexanoate transport via diffusion (extracellular to periplasm), no gene assigned.
- Isocitrate [extracellular space] <=> Isocitrate [periplasm]. Citrate transport via diffusion extracellular to periplasm, no gene assigned.
- L-alanine-L-glutamate [extracellular space] <=> L-alanine-L-glutamate [periplasm]. L-alanyl-L-glutamate transport via diffusion (extracellular to periplasm), no gene assigned.
- Lactose [extracellular space] <=> Lactose [periplasm]. Lactose transport via diffusion (extracellular to periplasm), no gene assigned.
- L-Lysine [extracellular space] <=> L-Lysine [periplasm]. L-lysine transport via diffusion (extracellular to periplasm), no gene assigned.
- D-Mannose [extracellular space] <=> D-Mannose [periplasm]. D-mannose transport via diffusion (extracellular to periplasm), no gene assigned.
- Methanol [extracellular space] <=> Methanol [periplasm]. Methanol transport via diffusion (extracellular to periplasm), spontaneous (no gene).
- D-Methionine [extracellular space] <=> D-Methionine [periplasm]. D-methionine transport via diffusion (extracellular to periplasm), no gene assigned.
- Magnesium [extracellular space] <=> Magnesium [periplasm]. Magnesium (Mg+2) transport via diffusion (extracellular to periplasm), no gene assigned.
- S-Methyl-L-methionine [extracellular space] <=> S-Methyl-L-methionine [periplasm]. S-methyl-L-methionine transport via diffusion (extracellular to periplasm), no gene assigned.
- Ammonium [extracellular space] <=> Ammonium [periplasm]. Ammonia transport via diffusion (extracellular to periplasm), spontaneous (no gene).
- Nitrite [extracellular space] <=> Nitrite [periplasm]. Nitrite transport via diffusion (extracellular to periplasm), no gene assigned.
- Nitrate [extracellular space] <=> Nitrate [periplasm]. Nitrate transport via diffusion (extracellular to periplasm), no gene assigned.
- O2 [extracellular space] <=> O2 [periplasm]. Oxygen transport via diffusion (extracellular to periplasm), spontaneous (no gene).
- Octanoate (n-C8:0) [extracellular space] <=> Octanoate (n-C8:0) [periplasm]. Octanoate transport via diffusion (extracellular to periplasm), no gene assigned.
- Ornithine [extracellular space] <=> Ornithine [periplasm]. Ornithine transport via diffusion (extracellular to periplasm), no gene assigned.
- Phenylacetaldehyde [extracellular space] <=> Phenylacetaldehyde [periplasm]. Phenethylacetaldehyde transport via diffusion (extracellular to periplasm), no gene assigned.
- Phenethylamine [extracellular space] <=> Phenethylamine [periplasm]. Phenethylamine transport via diffusion (extracellular to periplasm), no gene assigned.
- L-Phenylalanine [extracellular space] <=> L-Phenylalanine [periplasm]. L-phenylalanine transport via diffusion (extracellular to periplasm), no gene assigned.
- Propionate (n-C3:0) [extracellular space] <=> Propionate (n-C3:0) [periplasm]. Propionate transport via diffusion, no gene assigned.
- L-Proline [extracellular space] <=> L-Proline [periplasm]. L-proline transport via diffusion (extracellular to periplasm), no gene assigned.
- Putrescine [extracellular space] <=> Putrescine [periplasm]. Putrescine transport via diffusion (extracellular to periplasm), no gene assigned.
- Raffinose [extracellular space] <=> Raffinose [periplasm]. Raffinose transport transport via diffusion extracellular to periplasm, no gene assigned.
- D-Ribose [extracellular space] <=> D-Ribose [periplasm]. Ribose transport via diffusion (extracellular to periplasm), no gene assigned.
- Selenate [extracellular space] <=> Selenate [periplasm]. Selenate transport via diffusion (extracellular to periplasm), no gene assigned.
- L-Serine [extracellular space] <=> L-Serine [periplasm]. L-serine transport via diffusion (extracellular to periplasm), no gene assigned.
- Shikimate [extracellular space] <=> Shikimate [periplasm]. Shikimate transport via diffusion (extracellular to periplasm), no gene assigned.
- Selenite [extracellular space] <=> Selenite [periplasm]. Selenite transport via diffusion (extracellular to periplasm), no gene assigned.
- Sulfite [extracellular space] <=> Sulfite [periplasm]. Sulfite transport via diffusion (extracellular to periplasm), no gene assigned.
- Sulfate [extracellular space] <=> Sulfate [periplasm]. Sulfate transport via diffusion (extracellular to periplasm), no gene assigned.
- Sucrose [extracellular space] <=> Sucrose [periplasm]. Sucrose transport transport via diffusion (extracellular to periplasm), no gene assigned.
- Sucrose [periplasm] => Sucrose [cytosol]. Sucrose transport via permease, encoded by k141_68_21.
- Tetrathionate [extracellular space] <=> Tetrathionate [periplasm]. Tetrathionate transport via diffusion extracellular to periplasm, no gene assigned.
- Trehalose [extracellular space] <=> Trehalose [periplasm]. Trehalose transport via diffusion (extracellular to periplasm), no gene assigned.
- L-Tryptophan [extracellular space] <=> L-Tryptophan [periplasm]. L-tryptophan transport via diffusion (extracellular to periplasm), no gene assigned.
- L-Tyrosine [extracellular space] <=> L-Tyrosine [periplasm]. L-tyrosine transport via diffusion (extracellular to periplasm), no gene assigned.
- Urate [extracellular space] <=> Urate [periplasm]. Uric acid transport, no gene assigned.
- Uracil [extracellular space] <=> Uracil [periplasm]. Uracil transport via diffusion (extracellular to periplasm), no gene assigned.
- D-Xylose [extracellular space] <=> D-Xylose [periplasm]. D-xylose transport via diffusion (extracellular to periplasm), no gene assigned.